Metabolic pathways - Brevundimonas sp. NIBR11 (part 2 of 6)
KEGG pathway bren01100
Organism: Brevundimonas sp. NIBR11 (Prokaryotes > Bacteria > Alphaproteobacteria > Brevundimonas)
The steps and any description are KEGG's general ones. This genome's genes are matched to them by orthology.
Only part of this genome's gene assignments is listed here.

[Methionine biosynthesis, aspartate => homoserine => methionine (module M00017, complete in this genome)]
Step 7: O-Phospho-L-homoserine <=> L-Cystathionine. Reaction R13363.
Step 8: L-Cystathionine <=> L-Homocysteine. L-Cystathionine + H2O <=> L-Homocysteine + Ammonia + Pyruvate (R01286, EC 4.4.1.13). Catalysed by cysteine-S-conjugate beta-lyase: metC_2 (KKHFBJBL_01326).
Step 9: L-Homocysteine <=> L-Methionine. 5-Methyltetrahydrofolate + L-Homocysteine <=> Tetrahydrofolate + L-Methionine (R00946, EC 2.1.1.13). Catalysed by 5-methyltetrahydrofolate--homocysteine methyltransferase: metH_1 (KKHFBJBL_01898), metH_2 (KKHFBJBL_01900).

[C5 isoprenoid biosynthesis, non-mevalonate pathway (module M00096, complete in this genome)]
Step 1: D-Glyceraldehyde 3-phosphate + Pyruvate <=> 1-Deoxy-D-xylulose 5-phosphate. Pyruvate + D-Glyceraldehyde 3-phosphate <=> 1-Deoxy-D-xylulose 5-phosphate + CO2 (R05636, EC 2.2.1.7). Catalysed by 1-deoxy-D-xylulose-5-phosphate synthase: dxs_2 (KKHFBJBL_02012).
Step 2: 1-Deoxy-D-xylulose 5-phosphate <=> 2-C-Methyl-D-erythritol 4-phosphate. 2-C-Methyl-D-erythritol 4-phosphate + NADP+ <=> 1-Deoxy-D-xylulose 5-phosphate + NADPH + H+ (R05688, EC 1.1.1.267). Catalysed by 1-deoxy-D-xylulose-5-phosphate reductoisomerase: dxr (KKHFBJBL_01427).
Step 3: 2-C-Methyl-D-erythritol 4-phosphate <=> 4-(Cytidine 5'-diphospho)-2-C-methyl-D-erythritol. 2-C-Methyl-D-erythritol 4-phosphate + CTP <=> 4-(Cytidine 5'-diphospho)-2-C-methyl-D-erythritol + Diphosphate (R05633, EC 2.7.7.60). Catalysed by 2-C-methyl-D-erythritol 4-phosphate cytidylyltransferase / 2-C-methyl-D-erythritol 2,4-cyclodiphosphate synthase: ispDF (KKHFBJBL_01346).
Step 4: 4-(Cytidine 5'-diphospho)-2-C-methyl-D-erythritol <=> 2-Phospho-4-(cytidine 5'-diphospho)-2-C-methyl-D-erythritol. 4-(Cytidine 5'-diphospho)-2-C-methyl-D-erythritol + ATP <=> 2-Phospho-4-(cytidine 5'-diphospho)-2-C-methyl-D-erythritol + ADP (R05634, EC 2.7.1.148). Catalysed by 4-diphosphocytidyl-2-C-methyl-D-erythritol kinase: ispE (KKHFBJBL_00533).
Step 5: 2-Phospho-4-(cytidine 5'-diphospho)-2-C-methyl-D-erythritol <=> 2-C-Methyl-D-erythritol 2,4-cyclodiphosphate. 2-Phospho-4-(cytidine 5'-diphospho)-2-C-methyl-D-erythritol <=> 2-C-Methyl-D-erythritol 2,4-cyclodiphosphate + CMP (R05637, EC 4.6.1.12). Catalysed by 2-C-methyl-D-erythritol 4-phosphate cytidylyltransferase / 2-C-methyl-D-erythritol 2,4-cyclodiphosphate synthase: ispDF.
Step 6: 2-C-Methyl-D-erythritol 2,4-cyclodiphosphate <=> 1-Hydroxy-2-methyl-2-butenyl 4-diphosphate. 2-C-Methyl-D-erythritol 2,4-cyclodiphosphate + 2 Reduced ferredoxin <=> 1-Hydroxy-2-methyl-2-butenyl 4-diphosphate + H2O + 2 Oxidized ferredoxin (R08689, EC 1.17.7.1). Catalysed by (E)-4-hydroxy-3-methylbut-2-enyl-diphosphate synthase: ispG (KKHFBJBL_03006). Alternatively: 1-Hydroxy-2-methyl-2-butenyl 4-diphosphate + H2O + Oxidized flavodoxin <=> 2-C-Methyl-D-erythritol 2,4-cyclodiphosphate + Reduced flavodoxin (R10859, EC 1.17.7.3). Catalysed by (E)-4-hydroxy-3-methylbut-2-enyl-diphosphate synthase: ispG.
Step 7: 1-Hydroxy-2-methyl-2-butenyl 4-diphosphate <=> Isopentenyl diphosphate. 1-Hydroxy-2-methyl-2-butenyl 4-diphosphate + 2 Reduced ferredoxin + 2 H+ <=> Isopentenyl diphosphate + 2 Oxidized ferredoxin + H2O (R05884, EC 1.17.7.4). Catalysed by 4-hydroxy-3-methylbut-2-en-1-yl diphosphate reductase: ispH (KKHFBJBL_01975).
Step 8: Isopentenyl diphosphate <=> Dimethylallyl diphosphate (R01123, EC 5.3.3.2). Catalysed by isopentenyl-diphosphate Delta-isomerase: fni (KKHFBJBL_01852).

[Leucine degradation, leucine => acetoacetate + acetyl-CoA (module M00036, complete in this genome)]
Step 1: L-Leucine <=> 4-Methyl-2-oxopentanoate. L-Leucine + 2-Oxoglutarate <=> 4-Methyl-2-oxopentanoate + L-Glutamate (R01090, EC 2.6.1.42). Catalysed by branched-chain amino acid aminotransferase: ilvE.
Step 2: 4-Methyl-2-oxopentanoate + Enzyme N6-(lipoyl)lysine => [Dihydrolipoyllysine-residue (2-methylpropanoyl)transferase] S-(3-methylbutanoyl)dihydrolipoyllysine. 4-Methyl-2-oxopentanoate + Thiamin diphosphate <=> 3-Methyl-1-hydroxybutyl-ThPP + CO2 (R07601, EC 1.2.4.4). Catalysed by 2-oxoisovalerate dehydrogenase E1 component subunit alpha: bkdA1 (KKHFBJBL_02622); 2-oxoisovalerate dehydrogenase E1 component subunit beta: bkdA2 (KKHFBJBL_02623). Then: 3-Methyl-1-hydroxybutyl-ThPP + Enzyme N6-(lipoyl)lysine <=> [Dihydrolipoyllysine-residue (2-methylpropanoyl)transferase] S-(3-methylbutanoyl)dihydrolipoyllysine + Thiamin diphosphate (R07602, EC 1.2.4.4). Catalysed by 2-oxoisovalerate dehydrogenase E1 component subunit alpha: bkdA1; 2-oxoisovalerate dehydrogenase E1 component subunit beta: bkdA2.
Step 3: [Dihydrolipoyllysine-residue (2-methylpropanoyl)transferase] S-(3-methylbutanoyl)dihydrolipoyllysine <=> 3-Methylbutanoyl-CoA + Enzyme N6-(dihydrolipoyl)lysine. Reaction R04097.
Step 4: Enzyme N6-(dihydrolipoyl)lysine <=> Enzyme N6-(lipoyl)lysine. Enzyme N6-(dihydrolipoyl)lysine + NAD+ <=> Enzyme N6-(lipoyl)lysine + NADH + H+ (R07618, EC 1.8.1.4). Catalysed by dihydrolipoyl dehydrogenase: lpdV (KKHFBJBL_02625).
Step 5: From the product of step 3: 3-Methylbutanoyl-CoA <=> 3-Methylcrotonyl-CoA. 3-Methylbutanoyl-CoA + FAD <=> 3-Methylcrotonyl-CoA + FADH2 (R04095, EC 1.3.8.4, 1.3.8.7). Catalysed by acyl-CoA dehydrogenase: carC, bbsG; isovaleryl-CoA dehydrogenase: acdA_1 (KKHFBJBL_00856).
Step 6: 3-Methylcrotonyl-CoA <=> 3-Methylglutaconyl-CoA. ATP + 3-Methylcrotonyl-CoA + HCO3- <=> ADP + Orthophosphate + 3-Methylglutaconyl-CoA (R04138, EC 6.4.1.4). Catalysed by 3-methylcrotonyl-CoA carboxylase alpha subunit: accA1 (KKHFBJBL_01033); 3-methylcrotonyl-CoA carboxylase beta subunit: pccB_1 (KKHFBJBL_01031).
Step 7: 3-Methylglutaconyl-CoA <=> (S)-3-Hydroxy-3-methylglutaryl-CoA. (S)-3-Hydroxy-3-methylglutaryl-CoA <=> 3-Methylglutaconyl-CoA + H2O (R02085, EC 4.2.1.18). Catalysed by methylglutaconyl-CoA hydratase: menB (KKHFBJBL_01032).
Step 8: (S)-3-Hydroxy-3-methylglutaryl-CoA <=> Acetoacetate. (S)-3-Hydroxy-3-methylglutaryl-CoA <=> Acetyl-CoA + Acetoacetate (R01360, EC 4.1.3.4). Catalysed by hydroxymethylglutaryl-CoA lyase: ccl (KKHFBJBL_02492).

[Shikimate pathway, phosphoenolpyruvate + erythrose-4P => chorismate (module M00022, complete in this genome)]
Step 1: Phosphoenolpyruvate + D-Erythrose 4-phosphate <=> 2-Dehydro-3-deoxy-D-arabino-heptonate 7-phosphate. Phosphoenolpyruvate + D-Erythrose 4-phosphate + H2O <=> 2-Dehydro-3-deoxy-D-arabino-heptonate 7-phosphate + Orthophosphate (R01826, EC 2.5.1.54). Catalysed by 3-deoxy-7-phosphoheptulonate synthase: aroH (KKHFBJBL_01023).
Step 2: 2-Dehydro-3-deoxy-D-arabino-heptonate 7-phosphate <=> 3-Dehydroquinate. 2-Dehydro-3-deoxy-D-arabino-heptonate 7-phosphate <=> 3-Dehydroquinate + Orthophosphate (R03083, EC 4.2.3.4). Catalysed by 3-dehydroquinate synthase: aroB (KKHFBJBL_01585).
Step 3: 3-Dehydroquinate <=> 3-Dehydroshikimate. 3-Dehydroquinate <=> 3-Dehydroshikimate + H2O (R03084, EC 4.2.1.10). Catalysed by 3-dehydroquinate dehydratase II: aroQ (KKHFBJBL_01163).
Step 4: 3-Dehydroshikimate <=> Shikimate. Shikimate + NADP+ <=> 3-Dehydroshikimate + NADPH + H+ (R02413, EC 1.1.1.25). Catalysed by shikimate dehydrogenase: aroE (KKHFBJBL_02905).
Step 5: Shikimate <=> Shikimate 3-phosphate. ATP + Shikimate <=> ADP + Shikimate 3-phosphate (R02412, EC 2.7.1.71). Catalysed by shikimate kinase: aroK (KKHFBJBL_01586).
Step 6: Shikimate 3-phosphate <=> 5-O-(1-Carboxyvinyl)-3-phosphoshikimate. Phosphoenolpyruvate + Shikimate 3-phosphate <=> Orthophosphate + 5-O-(1-Carboxyvinyl)-3-phosphoshikimate (R03460, EC 2.5.1.19). Catalysed by 3-phosphoshikimate 1-carboxyvinyltransferase: aroA (KKHFBJBL_00128).
Step 7: 5-O-(1-Carboxyvinyl)-3-phosphoshikimate <=> Chorismate. 5-O-(1-Carboxyvinyl)-3-phosphoshikimate <=> Chorismate + Orthophosphate (R01714, EC 4.2.3.5). Catalysed by chorismate synthase: aroC (KKHFBJBL_01913).

[UDP-MurNAc biosynthesis, Fru-6P => UDP-MurNAc (module M00995, complete in this genome)]
Step 1: D-Fructose 6-phosphate <=> D-Glucosamine 6-phosphate. L-Glutamine + D-Fructose 6-phosphate <=> L-Glutamate + D-Glucosamine 6-phosphate (R00768, EC 2.6.1.16). Catalysed by glutamine---fructose-6-phosphate transaminase (isomerizing): nodM (KKHFBJBL_02940).
Step 2: D-Glucosamine 6-phosphate <=> alpha-D-Glucosamine 1-phosphate. alpha-D-Glucosamine 1-phosphate <=> D-Glucosamine 6-phosphate (R02060, EC 5.4.2.10). Catalysed by phosphoglucosamine mutase: glmM (KKHFBJBL_02941).
Step 3: alpha-D-Glucosamine 1-phosphate <=> N-Acetyl-alpha-D-glucosamine 1-phosphate. Acetyl-CoA + alpha-D-Glucosamine 1-phosphate <=> CoA + N-Acetyl-alpha-D-glucosamine 1-phosphate (R05332, EC 2.3.1.157). Catalysed by bifunctional UDP-N-acetylglucosamine pyrophosphorylase / glucosamine-1-phosphate N-acetyltransferase: glmU (KKHFBJBL_01020).
Step 4: N-Acetyl-alpha-D-glucosamine 1-phosphate <=> UDP-N-acetyl-alpha-D-glucosamine. UTP + N-Acetyl-alpha-D-glucosamine 1-phosphate <=> Diphosphate + UDP-N-acetyl-alpha-D-glucosamine (R00416, EC 2.7.7.23). Catalysed by bifunctional UDP-N-acetylglucosamine pyrophosphorylase / glucosamine-1-phosphate N-acetyltransferase: glmU.
Step 5: UDP-N-acetyl-alpha-D-glucosamine <=> UDP-N-acetyl-3-(1-carboxyvinyl)-D-glucosamine. Phosphoenolpyruvate + UDP-N-acetyl-alpha-D-glucosamine <=> UDP-N-acetyl-3-(1-carboxyvinyl)-D-glucosamine + Orthophosphate (R00660, EC 2.5.1.7). Catalysed by UDP-N-acetylglucosamine 1-carboxyvinyltransferase: murA (KKHFBJBL_00872).
Step 6: UDP-N-acetyl-3-(1-carboxyvinyl)-D-glucosamine <=> UDP-N-acetylmuramate. UDP-N-acetylmuramate + NAD+ <=> UDP-N-acetyl-3-(1-carboxyvinyl)-D-glucosamine + NADH + H+ (R03191, EC 1.3.1.98). Catalysed by UDP-N-acetylmuramate dehydrogenase: murB (KKHFBJBL_01984). Alternatively: UDP-N-acetylmuramate + NADP+ <=> UDP-N-acetyl-3-(1-carboxyvinyl)-D-glucosamine + NADPH + H+ (R03192, EC 1.3.1.98). Catalysed by UDP-N-acetylmuramate dehydrogenase: murB.

[PreQ1 biosynthesis, GTP => 7-Aminomethyl-7-deazaguanine (module M00988, complete in this genome)]
Step 1: GTP <=> Formamidopyrimidine nucleoside triphosphate. GTP + H2O <=> Formamidopyrimidine nucleoside triphosphate (R00428, EC 3.5.4.16). Catalysed by GTP cyclohydrolase IA: folE (KKHFBJBL_01528).
Step 2: Formamidopyrimidine nucleoside triphosphate <=> 2,5-Diaminopyrimidine nucleoside triphosphate. Formamidopyrimidine nucleoside triphosphate + H2O <=> 2,5-Diaminopyrimidine nucleoside triphosphate + Formate (R05046, EC 3.5.4.16). Catalysed by GTP cyclohydrolase IA: folE.
Step 3: 2,5-Diaminopyrimidine nucleoside triphosphate <=> 2,5-Diamino-6-(5'-triphosphoryl-3',4'-trihydroxy-2'-oxopentyl)-amino-4-oxopyrimidine (R05048, EC 3.5.4.16). Catalysed by GTP cyclohydrolase IA: folE.
Step 4: 2,5-Diamino-6-(5'-triphosphoryl-3',4'-trihydroxy-2'-oxopentyl)-amino-4-oxopyrimidine <=> 7,8-Dihydroneopterin 3'-triphosphate. 7,8-Dihydroneopterin 3'-triphosphate + H2O <=> 2,5-Diamino-6-(5'-triphosphoryl-3',4'-trihydroxy-2'-oxopentyl)-amino-4-oxopyrimidine (R04639, EC 3.5.4.16). Catalysed by GTP cyclohydrolase IA: folE.
Step 5: 7,8-Dihydroneopterin 3'-triphosphate <=> 6-Carboxy-5,6,7,8-tetrahydropterin. Reaction R09959.
Step 6: 6-Carboxy-5,6,7,8-tetrahydropterin <=> 7-Carboxy-7-carbaguanine. 6-Carboxy-5,6,7,8-tetrahydropterin <=> 7-Carboxy-7-carbaguanine + Ammonia (R10002, EC 4.3.99.3). Catalysed by 7-carboxy-7-deazaguanine synthase: queE (KKHFBJBL_01915).
Step 7: 7-Carboxy-7-carbaguanine <=> 7-Cyano-7-carbaguanine. 2 ATP + Ammonia + 7-Carboxy-7-carbaguanine <=> 2 AMP + 2 Diphosphate + 7-Cyano-7-carbaguanine (R09978, EC 6.3.4.20). Catalysed by 7-cyano-7-deazaguanine synthase: queC (KKHFBJBL_01916).
Step 8: 7-Cyano-7-carbaguanine <=> 7-Aminomethyl-7-carbaguanine. 7-Aminomethyl-7-carbaguanine + 2 NADP+ <=> 7-Cyano-7-carbaguanine + 2 NADPH + 2 H+ (R07605, EC 1.7.1.13). Catalysed by 7-cyano-7-deazaguanine reductase: queF (KKHFBJBL_00899).

[Citrate cycle, first carbon oxidation, oxaloacetate => 2-oxoglutarate (module M00010, complete in this genome)]
Step 1: Oxaloacetate + Acetyl-CoA <=> Citrate. Reaction R00351.
Step 2: Citrate <=> Isocitrate. Citrate <=> cis-Aconitate + H2O (R01325, EC 4.2.1.3). Catalysed by aconitate hydratase A / 2-methylisocitrate dehydratase: acnA (KKHFBJBL_00018). Then: Isocitrate <=> cis-Aconitate + H2O (R01900, EC 4.2.1.3). Catalysed by aconitate hydratase A / 2-methylisocitrate dehydratase: acnA. Alternatively: Citrate <=> Isocitrate (R01324, EC 4.2.1.3). Catalysed by aconitate hydratase A / 2-methylisocitrate dehydratase: acnA.
Step 3: Isocitrate <=> 2-Oxoglutarate. Isocitrate + NADP+ <=> Oxalosuccinate + NADPH + H+ (R01899, EC 1.1.1.42). Catalysed by isocitrate dehydrogenase: icd (KKHFBJBL_00415). Then: Oxalosuccinate <=> 2-Oxoglutarate + CO2 (R00268, EC 1.1.1.42). Catalysed by isocitrate dehydrogenase: icd. Alternatively: Isocitrate + NADP+ <=> 2-Oxoglutarate + CO2 + NADPH + H+ (R00267, EC 1.1.1.42). Catalysed by isocitrate dehydrogenase: icd.

[Pyrimidine deoxyribonucleotide biosynthesis, UDP => dTTP (module M00938, complete in this genome)]
Step 1: UDP <=> dUDP. dUDP + Thioredoxin disulfide + H2O <=> Thioredoxin + UDP (R02018, EC 1.17.4.1). Catalysed by ribonucleoside-diphosphate reductase beta chain: nrdB (KKHFBJBL_03149).
Step 2: dUDP <=> dUTP. ATP + dUDP <=> ADP + dUTP (R02331, EC 2.7.4.6). Catalysed by nucleoside-diphosphate kinase: ndk (KKHFBJBL_01142).
Step 3: dUTP <=> dUMP. dUTP + H2O <=> dUMP + Diphosphate (R02100, EC 3.6.1.23). Catalysed by dUTP diphosphatase: dut (KKHFBJBL_02881).
Step 4: dUMP <=> dTMP. dUMP + 5,10-Methylenetetrahydrofolate <=> Dihydrofolate + dTMP (R02101, EC 2.1.1.45). Catalysed by thymidylate synthase: thyA (KKHFBJBL_01235).
Step 5: dTMP <=> dTDP. ATP + dTMP <=> ADP + dTDP (R02094, EC 2.7.4.9). Catalysed by dTMP kinase: tmk (KKHFBJBL_01394).
Step 6: dTDP <=> dTTP. ATP + dTDP <=> ADP + dTTP (R02093, EC 2.7.4.6). Catalysed by nucleoside-diphosphate kinase: ndk.

[Guanine ribonucleotide biosynthesis, IMP => GDP,GTP (module M00050, complete in this genome)]
Step 1: IMP <=> Xanthosine 5'-phosphate. IMP + NAD+ + H2O <=> Xanthosine 5'-phosphate + NADH + H+ (R01130, EC 1.1.1.205). Catalysed by IMP dehydrogenase: guaB (KKHFBJBL_00926).
Step 2: Xanthosine 5'-phosphate <=> GMP. ATP + Xanthosine 5'-phosphate + Ammonia <=> AMP + Diphosphate + GMP (R01230, EC 6.3.5.2). Catalysed by GMP synthase (glutamine-hydrolysing): guaA (KKHFBJBL_00931). Alternatively: ATP + Xanthosine 5'-phosphate + L-Glutamine + H2O <=> AMP + Diphosphate + GMP + L-Glutamate (R01231, EC 6.3.5.2). Catalysed by GMP synthase (glutamine-hydrolysing): guaA.
Step 3: GMP <=> GDP. ATP + GMP <=> ADP + GDP (R00332, EC 2.7.4.8). Catalysed by guanylate kinase: gmk (KKHFBJBL_01823).
Step 4: GDP <=> GTP. ATP + GDP <=> ADP + GTP (R00330, EC 2.7.4.6). Catalysed by nucleoside-diphosphate kinase: ndk.

[Pyrimidine ribonucleotide biosynthesis, UMP => UDP/UTP,CDP/CTP (module M00052, complete in this genome)]
Step 1: UMP <=> UDP. ATP + UMP <=> ADP + UDP (R00158, EC 2.7.4.22). Catalysed by uridylate kinase: pyrH (KKHFBJBL_01431).
Step 2: UDP <=> UTP. ATP + UDP <=> ADP + UTP (R00156, EC 2.7.4.6). Catalysed by nucleoside-diphosphate kinase: ndk.
Step 3: UTP <=> CTP. ATP + UTP + Ammonia <=> ADP + Orthophosphate + CTP (R00571, EC 6.3.4.2). Catalysed by CTP synthase: pyrG (KKHFBJBL_01404). Alternatively: ATP + UTP + L-Glutamine + H2O <=> ADP + Orthophosphate + CTP + L-Glutamate (R00573, EC 6.3.4.2). Catalysed by CTP synthase: pyrG.
Step 4: CTP <=> CDP. ATP + CDP <=> ADP + CTP (R00570, EC 2.7.4.6). Catalysed by nucleoside-diphosphate kinase: ndk.

[Citrate cycle, second carbon oxidation, 2-oxoglutarate => oxaloacetate (module M00011, complete in this genome)]
Step 1: 2-Oxoglutarate + Enzyme N6-(lipoyl)lysine => [Dihydrolipoyllysine-residue succinyltransferase] S-succinyldihydrolipoyllysine. 2-Oxoglutarate + Thiamin diphosphate <=> 3-Carboxy-1-hydroxypropyl-ThPP + CO2 (R00621, EC 1.2.4.2). Catalysed by 2-oxoglutarate dehydrogenase E1 component: sucA (KKHFBJBL_02779). Then: 3-Carboxy-1-hydroxypropyl-ThPP + Enzyme N6-(lipoyl)lysine <=> [Dihydrolipoyllysine-residue succinyltransferase] S-succinyldihydrolipoyllysine + Thiamin diphosphate (R03316, EC 1.2.4.2). Catalysed by 2-oxoglutarate dehydrogenase E1 component: sucA. Alternatively: 2-Oxoglutarate + Enzyme N6-(lipoyl)lysine <=> [Dihydrolipoyllysine-residue succinyltransferase] S-succinyldihydrolipoyllysine + CO2 (R01700, EC 1.2.4.2). Catalysed by 2-oxoglutarate dehydrogenase E1 component: sucA.
Step 2: [Dihydrolipoyllysine-residue succinyltransferase] S-succinyldihydrolipoyllysine => Succinyl-CoA + Enzyme N6-(dihydrolipoyl)lysine. Succinyl-CoA + Enzyme N6-(dihydrolipoyl)lysine <=> CoA + [Dihydrolipoyllysine-residue succinyltransferase] S-succinyldihydrolipoyllysine (R02570, EC 2.3.1.61). Catalysed by 2-oxoglutarate dehydrogenase E2 component (dihydrolipoamide succinyltransferase): KKHFBJBL_02778.
Step 3: Enzyme N6-(dihydrolipoyl)lysine <=> Enzyme N6-(lipoyl)lysine. Reaction R07618 (lpdV), as in step 4 of module M00036.
Step 4: Succinyl-CoA <=> Succinate. ATP + Succinate + CoA <=> ADP + Orthophosphate + Succinyl-CoA (R00405, EC 6.2.1.5). Catalysed by succinyl-CoA synthetase alpha subunit: sucD (KKHFBJBL_02780); succinyl-CoA synthetase beta subunit: sucC (KKHFBJBL_02784).
Step 5: Succinate <=> Fumarate. Quinone + Succinate <=> Hydroquinone + Fumarate (R02164, EC 1.3.5.1). Catalysed by succinate dehydrogenase flavoprotein subunit: sdhA (KKHFBJBL_02986); succinate dehydrogenase iron-sulfur subunit: sdhB (KKHFBJBL_02985).
Step 6: Fumarate <=> (S)-Malate. (S)-Malate <=> Fumarate + H2O (R01082, EC 4.2.1.2). Catalysed by fumarate hydratase, class II: fumC (KKHFBJBL_01222).
Step 7: (S)-Malate <=> Oxaloacetate. (S)-Malate + NAD+ <=> Oxaloacetate + NADH + H+ (R00342, EC 1.1.1.37). Catalysed by malate dehydrogenase: mdh (KKHFBJBL_02992).

[Glyoxylate cycle (module M00012, complete in this genome)]
Step 1: Acetyl-CoA + Oxaloacetate <=> Citrate. Reaction R00351.
Step 2: Citrate <=> cis-Aconitate. Reaction R01325 (acnA), as in step 2 of module M00010.
Step 3: cis-Aconitate <=> Isocitrate. Reaction R01900 (acnA), as in step 2 of module M00010.
Step 4: Isocitrate <=> Glyoxylate. Isocitrate <=> Succinate + Glyoxylate (R00479, EC 4.1.3.1). Catalysed by isocitrate/methylisocitrate lyase: icl (KKHFBJBL_01520).
Step 5: Acetyl-CoA + Glyoxylate <=> (S)-Malate. (S)-Malate + CoA <=> Acetyl-CoA + H2O + Glyoxylate (R00472, EC 2.3.3.9). Catalysed by malate synthase: glcB (KKHFBJBL_02257).
Step 6: (S)-Malate <=> Oxaloacetate. Reaction R00342 (mdh), as in step 7 of module M00011.

[NAD biosynthesis, aspartate => quinolinate => NAD (module M00115, complete in this genome)]
Step 1: L-Aspartate <=> Iminoaspartate. L-Aspartate + Oxygen <=> Iminoaspartate + Hydrogen peroxide (R00481, EC 1.4.3.16). Catalysed by L-aspartate oxidase: nadB (KKHFBJBL_00244).
Step 2: Iminoaspartate <=> Quinolinate. Quinolinate + 2 H2O + Orthophosphate <=> Iminoaspartate + Glycerone phosphate (R04292, EC 2.5.1.72). Catalysed by quinolinate synthase: nadA (KKHFBJBL_00242).
Step 3: Quinolinate <=> Nicotinate D-ribonucleotide. Nicotinate D-ribonucleotide + Diphosphate + CO2 <=> Quinolinate + 5-Phospho-alpha-D-ribose 1-diphosphate (R03348, EC 2.4.2.19). Catalysed by nicotinate-nucleotide pyrophosphorylase (carboxylating): nadC (KKHFBJBL_00245).
Step 4: Nicotinate D-ribonucleotide <=> Deamino-NAD+. ATP + Nicotinate D-ribonucleotide <=> Diphosphate + Deamino-NAD+ (R03005, EC 2.7.7.18). Catalysed by nicotinate-nucleotide adenylyltransferase: nadD (KKHFBJBL_03107).
Step 5: Deamino-NAD+ <=> NAD+. ATP + Deamino-NAD+ + L-Glutamine + H2O <=> AMP + Diphosphate + NAD+ + L-Glutamate (R00257, EC 6.3.5.1). Catalysed by NAD+ synthase (glutamine-hydrolysing): nadE (KKHFBJBL_02719).

[Pentose phosphate pathway, non-oxidative phase, fructose-6P => ribose-5P (module M00007, complete in this genome)]
Step 1: D-Fructose 6-phosphate + D-Glyceraldehyde 3-phosphate <=> D-Erythrose 4-phosphate + D-Xylulose 5-phosphate (R01067, EC 2.2.1.1). Catalysed by transketolase: tktA (KKHFBJBL_00503).
Step 2: D-Erythrose 4-phosphate + D-Fructose 6-phosphate <=> Sedoheptulose 7-phosphate + D-Glyceraldehyde 3-phosphate. Sedoheptulose 7-phosphate + D-Glyceraldehyde 3-phosphate <=> D-Erythrose 4-phosphate + D-Fructose 6-phosphate (R08575, EC 2.2.1.2). Catalysed by transaldolase: tal (KKHFBJBL_03087).
Step 3: Sedoheptulose 7-phosphate + D-Glyceraldehyde 3-phosphate <=> D-Ribose 5-phosphate + D-Xylulose 5-phosphate (R01641, EC 2.2.1.1). Catalysed by transketolase: tktA.
Step 4: D-Xylulose 5-phosphate <=> D-Ribulose 5-phosphate. D-Ribulose 5-phosphate <=> D-Xylulose 5-phosphate (R01529, EC 5.1.3.1). Catalysed by ribulose-phosphate 3-epimerase: rpe (KKHFBJBL_02724).
Step 5: D-Ribulose 5-phosphate <=> D-Ribose 5-phosphate. D-Ribose 5-phosphate <=> D-Ribulose 5-phosphate (R01056, EC 5.3.1.6). Catalysed by ribose 5-phosphate isomerase A: rpiA (KKHFBJBL_01021).

[Tryptophan biosynthesis, chorismate => tryptophan (module M00023, complete in this genome)]
Step 1: Chorismate <=> Anthranilate. Chorismate + Ammonia <=> Anthranilate + Pyruvate + H2O (R00985, EC 4.1.3.27). Catalysed by anthranilate synthase component I: trpE (KKHFBJBL_01408); anthranilate synthase component II: trpG (KKHFBJBL_01410). Alternatively: Chorismate + L-Glutamine <=> Anthranilate + Pyruvate + L-Glutamate (R00986, EC 4.1.3.27). Catalysed by anthranilate synthase component I: trpE; anthranilate synthase component II: trpG.
Step 2: Anthranilate <=> N-(5-Phospho-D-ribosyl)anthranilate. Reaction R01073.
Step 3: N-(5-Phospho-D-ribosyl)anthranilate <=> 1-(2-Carboxyphenylamino)-1-deoxy-D-ribulose 5-phosphate (R03509, EC 5.3.1.24). Catalysed by phosphoribosylanthranilate isomerase: trpF (KKHFBJBL_02482).
Step 4: 1-(2-Carboxyphenylamino)-1-deoxy-D-ribulose 5-phosphate <=> Indoleglycerol phosphate. Reaction R03508.
Step 5: Indoleglycerol phosphate <=> L-Tryptophan. L-Serine + Indoleglycerol phosphate <=> L-Tryptophan + D-Glyceraldehyde 3-phosphate + H2O (R02722, EC 4.2.1.20). Catalysed by tryptophan synthase alpha chain: trpA (KKHFBJBL_02479).

[Methionine degradation (module M00035, complete in this genome)]
Step 1: L-Methionine <=> S-Adenosyl-L-methionine. Orthophosphate + Diphosphate + S-Adenosyl-L-methionine <=> ATP + L-Methionine + H2O (R00177, EC 2.5.1.6). Catalysed by S-adenosylmethionine synthetase: metK (KKHFBJBL_02853).
Step 2: S-Adenosyl-L-methionine <=> S-Adenosyl-L-homocysteine. S-Adenosyl-L-methionine + DNA cytosine <=> S-Adenosyl-L-homocysteine + 5-Methylcytosine in DNA (R04858, EC 2.1.1.37). Catalysed by DNA (cytosine-5)-methyltransferase 1: haeIIIM (KKHFBJBL_02828).
Step 3: S-Adenosyl-L-homocysteine <=> L-Homocysteine. S-Adenosyl-L-homocysteine + H2O <=> Adenosine + L-Homocysteine (R00192, EC 3.13.2.1). Catalysed by adenosylhomocysteinase: ahcY (KKHFBJBL_02680).
Step 4: L-Serine + L-Homocysteine <=> L-Cystathionine. L-Serine + L-Homocysteine <=> L-Cystathionine + H2O (R01290, EC 4.2.1.22). Catalysed by cystathionine beta-synthase: cbs (KKHFBJBL_00895).

[Adenine ribonucleotide biosynthesis, IMP => ADP,ATP (module M00049, complete in this genome)]
Step 1: IMP <=> N6-(1,2-Dicarboxyethyl)-AMP. GTP + IMP + L-Aspartate <=> GDP + Orthophosphate + N6-(1,2-Dicarboxyethyl)-AMP (R01135, EC 6.3.4.4). Catalysed by adenylosuccinate synthase: purA (KKHFBJBL_00488).
Step 2: N6-(1,2-Dicarboxyethyl)-AMP <=> AMP. N6-(1,2-Dicarboxyethyl)-AMP <=> Fumarate + AMP (R01083, EC 4.3.2.2). Catalysed by adenylosuccinate lyase: purB.
Step 3: AMP <=> ADP. ATP + AMP <=> 2 ADP (R00127, EC 2.7.4.3). Catalysed by adenylate kinase: adk (KKHFBJBL_01071).
Step 4: ADP <=> ATP. ATP + NDP <=> ADP + Nucleoside triphosphate (R00331, EC 2.7.4.6). Catalysed by nucleoside-diphosphate kinase: ndk.

[Histidine degradation, histidine => N-formiminoglutamate => glutamate (module M00045, complete in this genome)]
Step 1: L-Histidine <=> Urocanate. L-Histidine <=> Urocanate + Ammonia (R01168, EC 4.3.1.3). Catalysed by histidine ammonia-lyase: hutH (KKHFBJBL_02146).
Step 2: Urocanate <=> 4-Imidazolone-5-propanoate. 4-Imidazolone-5-propanoate <=> Urocanate + H2O (R02914, EC 4.2.1.49). Catalysed by urocanate hydratase: hutU (KKHFBJBL_02145).
Step 3: 4-Imidazolone-5-propanoate <=> N-Formimino-L-glutamate. 4-Imidazolone-5-propanoate + H2O <=> N-Formimino-L-glutamate (R02288, EC 3.5.2.7). Catalysed by imidazolonepropionase: hutI_1 (KKHFBJBL_02141).
Step 4: N-Formimino-L-glutamate <=> N-Formyl-L-glutamate. N-Formimino-L-glutamate + H2O <=> N-Formyl-L-glutamate + Ammonia (R02286, EC 3.5.3.13). Catalysed by formimidoylglutamate deiminase: dadD (KKHFBJBL_02143).
Step 5: N-Formyl-L-glutamate <=> L-Glutamate. Reaction R00525.

[Pantothenate biosynthesis, valine/L-aspartate => pantothenate (module M00119, complete in this genome)]
Step 1: L-Valine <=> 3-Methyl-2-oxobutanoic acid. Reaction R01214 (ilvE), as in step 5 of module M00019.
Step 2: 3-Methyl-2-oxobutanoic acid <=> 2-Dehydropantoate. 5,10-Methylenetetrahydrofolate + 3-Methyl-2-oxobutanoic acid + H2O <=> Tetrahydrofolate + 2-Dehydropantoate (R01226, EC 2.1.2.11). Catalysed by 3-methyl-2-oxobutanoate hydroxymethyltransferase: panB (KKHFBJBL_01492).
Step 3: 2-Dehydropantoate <=> (R)-Pantoate. Reaction R02472.
Step 4: New starting compound: L-Aspartate <=> beta-Alanine. L-Aspartate <=> beta-Alanine + CO2 (R00489, EC 4.1.1.11). Catalysed by aspartate 1-decarboxylase: panD (KKHFBJBL_02011).
Step 5: (R)-Pantoate + beta-Alanine <=> Pantothenate. ATP + (R)-Pantoate + beta-Alanine <=> AMP + Diphosphate + Pantothenate (R02473, EC 6.3.2.1). Catalysed by pantoate--beta-alanine ligase: panC (KKHFBJBL_01027).

[Entner-Doudoroff pathway, glucose-6P => glyceraldehyde-3P + pyruvate (module M00008, complete in this genome)]
Step 1: beta-D-Glucose 6-phosphate <=> D-Glucono-1,5-lactone 6-phosphate. beta-D-Glucose 6-phosphate + NADP+ <=> D-Glucono-1,5-lactone 6-phosphate + NADPH + H+ (R02736, EC 1.1.1.363, 1.1.1.49). Catalysed by glucose-6-phosphate 1-dehydrogenase: zwf (KKHFBJBL_02326).
Step 2: D-Glucono-1,5-lactone 6-phosphate <=> 6-Phospho-D-gluconate. D-Glucono-1,5-lactone 6-phosphate + H2O <=> 6-Phospho-D-gluconate (R02035, EC 3.1.1.31). Catalysed by 6-phosphogluconolactonase: pgl (KKHFBJBL_02327).
Step 3: 6-Phospho-D-gluconate <=> 2-Dehydro-3-deoxy-6-phospho-D-gluconate. 6-Phospho-D-gluconate <=> 2-Dehydro-3-deoxy-6-phospho-D-gluconate + H2O (R02036, EC 4.2.1.12). Catalysed by phosphogluconate dehydratase: edd (KKHFBJBL_02328).
Step 4: 2-Dehydro-3-deoxy-6-phospho-D-gluconate <=> D-Glyceraldehyde 3-phosphate + Pyruvate (R05605, EC 4.1.2.14). Catalysed by 2-dehydro-3-deoxyphosphogluconate aldolase / (4S)-4-hydroxy-2-oxoglutarate aldolase: eda (KKHFBJBL_02444).

[Leucine biosynthesis, 2-oxoisovalerate => 2-oxoisocaproate (module M00432, complete in this genome)]
Step 1: 3-Methyl-2-oxobutanoic acid + Acetyl-CoA <=> alpha-Isopropylmalate. alpha-Isopropylmalate + CoA <=> Acetyl-CoA + 3-Methyl-2-oxobutanoic acid + H2O (R01213, EC 2.3.3.13). Catalysed by 2-isopropylmalate synthase: leuA (KKHFBJBL_02243).
Step 2: alpha-Isopropylmalate => (2R,3S)-3-Isopropylmalate. alpha-Isopropylmalate <=> 2-Isopropylmaleate + H2O (R03968, EC 4.2.1.33). Catalysed by 3-isopropylmalate/(R)-2-methylmalate dehydratase large subunit: leuC (KKHFBJBL_02242); 3-isopropylmalate/(R)-2-methylmalate dehydratase small subunit: leuD1 (KKHFBJBL_02241). Then: (2R,3S)-3-Isopropylmalate <=> 2-Isopropylmaleate + H2O (R04001, EC 4.2.1.33). Catalysed by 3-isopropylmalate/(R)-2-methylmalate dehydratase large subunit: leuC; 3-isopropylmalate/(R)-2-methylmalate dehydratase small subunit: leuD1.
Step 3: (2R,3S)-3-Isopropylmalate <=> 4-Methyl-2-oxopentanoate. (2R,3S)-3-Isopropylmalate + NAD+ <=> (2S)-2-Isopropyl-3-oxosuccinate + NADH + H+ (R04426, EC 1.1.1.85). Catalysed by 3-isopropylmalate dehydrogenase: leuB (KKHFBJBL_02240). Then: 4-Methyl-2-oxopentanoate + CO2 <=> (2S)-2-Isopropyl-3-oxosuccinate (R01652). Non-enzymatic.

[dTDP-L-Rha biosynthesis, Glc-1P => dTDP-L-Rha (module M00793, complete in this genome)]
Step 1: D-Glucose 1-phosphate <=> dTDP-glucose. dTTP + D-Glucose 1-phosphate <=> Diphosphate + dTDP-glucose (R02328, EC 2.7.7.24). Catalysed by glucose-1-phosphate thymidylyltransferase: rfbA (KKHFBJBL_02531).
Step 2: dTDP-glucose <=> dTDP-4-oxo-6-deoxy-D-glucose. dTDP-glucose <=> dTDP-4-oxo-6-deoxy-D-glucose + H2O (R06513, EC 4.2.1.46). Catalysed by dTDP-glucose 4,6-dehydratase: rffG (KKHFBJBL_02533).
Step 3: dTDP-4-oxo-6-deoxy-D-glucose <=> dTDP-4-dehydro-beta-L-rhamnose (R06514, EC 5.1.3.13). Catalysed by dTDP-4-dehydrorhamnose 3,5-epimerase: rfbC (KKHFBJBL_02534).
Step 4: dTDP-4-dehydro-beta-L-rhamnose <=> dTDP-L-rhamnose. dTDP-L-rhamnose + NADP+ <=> dTDP-4-dehydro-beta-L-rhamnose + NADPH + H+ (R02777, EC 1.1.1.133). Catalysed by dTDP-4-dehydrorhamnose reductase: rfbD_2 (KKHFBJBL_02532).

[Lipoic acid biosynthesis, plants and bacteria, octanoyl-ACP => dihydrolipoyl-E2/H (module M00881, complete in this genome)]
Step 1: Octanoyl-[acp] <=> [Lipoyl-carrier protein E2]-N6-octanoyl-L-lysine. Octanoyl-[acp] + Lipoyl-carrier protein E2 <=> [Lipoyl-carrier protein E2]-N6-octanoyl-L-lysine + Acyl-carrier protein (R12427, EC 2.3.1.181). Catalysed by lipoyl(octanoyl) transferase: lipB (KKHFBJBL_00861).
Step 2: [Lipoyl-carrier protein E2]-N6-octanoyl-L-lysine <=> Enzyme N6-(dihydrolipoyl)lysine. [Lipoyl-carrier protein E2]-N6-octanoyl-L-lysine + [Fe-S] cluster scaffold protein carrying a [4Fe-4S]2+ cluster + 2 S-Adenosyl-L-methionine + 2 Reduced [2Fe-2S] ferredoxin + 8 H+ <=> Enzyme N6-(dihydrolipoyl)lysine + [Fe-S] cluster scaffold protein + 2 Hydrogen sulfide + 4 Fe2+ + 2 L-Methionine + 2 5'-Deoxyadenosine + 2 Oxidized [2Fe-2S] ferredoxin (R12423, EC 2.8.1.8). Catalysed by lipoyl synthase: lipA (KKHFBJBL_01370).
Step 3: From the substrate of step 1: Octanoyl-[acp] <=> [Glycine cleavage system H]-N6-octanoyl-L-lysine. Octanoyl-[acp] + Glycine cleavage system H <=> [Glycine cleavage system H]-N6-octanoyl-L-lysine + Acyl-carrier protein (R12428, EC 2.3.1.181). Catalysed by lipoyl(octanoyl) transferase: lipB.
Step 4: [Glycine cleavage system H]-N6-octanoyl-L-lysine <=> Dihydrolipoylprotein. [Glycine cleavage system H]-N6-octanoyl-L-lysine + [Fe-S] cluster scaffold protein carrying a [4Fe-4S]2+ cluster + 2 S-Adenosyl-L-methionine + 2 Reduced [2Fe-2S] ferredoxin + 8 H+ <=> Dihydrolipoylprotein + [Fe-S] cluster scaffold protein + 2 Hydrogen sulfide + 4 Fe2+ + 2 L-Methionine + 2 5'-Deoxyadenosine + 2 Oxidized [2Fe-2S] ferredoxin (R12424, EC 2.8.1.8). Catalysed by lipoyl synthase: lipA.

[Ornithine biosynthesis, glutamate => ornithine (module M00028, complete in this genome)]
Step 1: L-Glutamate <=> N-Acetyl-L-glutamate. Reaction R00259.
Step 2: N-Acetyl-L-glutamate <=> N-Acetyl-L-glutamate 5-phosphate. ATP + N-Acetyl-L-glutamate <=> ADP + N-Acetyl-L-glutamate 5-phosphate (R02649, EC 2.7.2.8). Catalysed by acetylglutamate kinase: argB (KKHFBJBL_02544).
Step 3: N-Acetyl-L-glutamate 5-phosphate <=> N-Acetyl-L-glutamate 5-semialdehyde. N-Acetyl-L-glutamate 5-semialdehyde + Orthophosphate + NADP+ <=> N-Acetyl-L-glutamate 5-phosphate + NADPH + H+ (R03443, EC 1.2.1.38). Catalysed by N-acetyl-gamma-glutamyl-phosphate reductase: argC (KKHFBJBL_01310).
Step 4: N-Acetyl-L-glutamate 5-semialdehyde <=> N-Acetylornithine. N-Acetylornithine + 2-Oxoglutarate <=> N-Acetyl-L-glutamate 5-semialdehyde + L-Glutamate (R02283, EC 2.6.1.11). Catalysed by acetylornithine/N-succinyldiaminopimelate aminotransferase: argD.
Step 5: N-Acetylornithine <=> L-Ornithine. Reaction R00669 or R02282.

[Proline biosynthesis, glutamate => proline (module M00015, complete in this genome)]
Step 1: L-Glutamate <=> L-Glutamyl 5-phosphate. ATP + L-Glutamate <=> ADP + L-Glutamyl 5-phosphate (R00239, EC 2.7.2.11). Catalysed by glutamate 5-kinase: proB (KKHFBJBL_02362).
Step 2: L-Glutamyl 5-phosphate <=> L-Glutamate 5-semialdehyde. L-Glutamate 5-semialdehyde + Orthophosphate + NADP+ <=> L-Glutamyl 5-phosphate + NADPH + H+ (R03313, EC 1.2.1.41). Catalysed by glutamate-5-semialdehyde dehydrogenase: proA_2 (KKHFBJBL_02363).
Step 3: L-Glutamate 5-semialdehyde <=> (S)-1-Pyrroline-5-carboxylate. L-Glutamate 5-semialdehyde <=> (S)-1-Pyrroline-5-carboxylate + H2O (R03314). Non-enzymatic.
Step 4: (S)-1-Pyrroline-5-carboxylate <=> L-Proline. L-Proline + NADP+ <=> (S)-1-Pyrroline-5-carboxylate + NADPH + H+ (R01251, EC 1.5.1.2). Catalysed by pyrroline-5-carboxylate reductase: proC (KKHFBJBL_02046).

[Coenzyme A biosynthesis, pantothenate => CoA (module M00120, complete in this genome)]
Step 1: Pantothenate <=> D-4'-Phosphopantothenate. ATP + Pantothenate <=> ADP + D-4'-Phosphopantothenate (R03018, EC 2.7.1.33). Catalysed by type III pantothenate kinase: coaX (KKHFBJBL_01652).
Step 2: D-4'-Phosphopantothenate <=> (R)-4'-Phosphopantothenoyl-L-cysteine. Reaction R04230 or R04231.
Step 3: (R)-4'-Phosphopantothenoyl-L-cysteine <=> Pantetheine 4'-phosphate. Reaction R03269.
Step 4: Pantetheine 4'-phosphate <=> Dephospho-CoA. ATP + Pantetheine 4'-phosphate <=> Diphosphate + Dephospho-CoA (R03035, EC 2.7.7.3). Catalysed by pantetheine-phosphate adenylyltransferase: coaD (KKHFBJBL_00648).
